Glycerolipid metabolism in Caenorhabditis elegans
Subsystem of mergedModel (LewisLabUCSD/celegans_reconciliation), a genome-scale metabolic model of Caenorhabditis elegans. It holds 21 reactions and 38 genes.

1. ATP:glycerone phosphotransferase (RC01011)
   Dihydroxyacetone + ATP => Dihydroxyacetone phosphate + H+ + ADP  (cytosol)
   Genes: W02H5.8
   Note: GENE_LIST: W02H5.8
Equation: [c] : atp + dha = adp + dhap + h

2. Glycerol:NAD+ oxidoreductase (RC01036)
   D-Glyceraldehyde + H+ + Nicotinamide adenine dinucleotide - reduced <=> Glycerol + Nicotinamide adenine dinucleotide  (cytosol)
   Genes: Y39G8B.1
   Note: GENE_LIST: Y39G8B.1
Equation: [c] : glyald + h + nadh = glyc + nad

3. ATP:glycerol 3-phosphotransferase (RC00847)
   Glycerol + ATP => Glycerol 3-phosphate + H+ + ADP  (cytosol)
   Genes: R11F4.1
   Note: GENE_LIST: R11F4.1
Equation: [c] : atp + glyc = adp + glyc3p + h

4. acyl-CoA:sn-glycerol-3-phosphate 1-O-acyltransferase (acting on Rtotal group) (RC00851)
   Glycerol 3-phosphate + R total Coenzyme A => Coenzyme A + Lysophosphatidic acid (phospholipids)  (cytosol)
   Genes: acl-6 or (acl-4 or acl-5)
   Note: GENE_LIST: acl-6; acl-4; acl-5
Equation: [c] : Rtotalcoa + glyc3p = alpa_pl + coa

5. acyl-CoA:1-acyl-sn-glycerol-3-phosphate 2-O-acyltransferase (Rtotal2 group) (RC02241)
   R total 2 coenzyme A + Lysophosphatidic acid (phospholipids) => Coenzyme A + Phosphatidic acid (phospholipids)  (cytosol)
   Genes: ((acl-8 or acl-9 or bus-18) or (acl-1 or acl-2) or (mboa-3 or mboa-4 or mboa-5)) or acl-11
   Note: GENE_LIST: acl-8; bus-18; acl-9; acl-11; acl-2; acl-1; mboa-4; mboa-5; mboa-3
Equation: [c] : Rtotal2coa + alpa_pl = coa + pa_pl

6. 1,2-diacyl-sn-glycerol 3-phosphate phosphohydrolase (acting on phospholipids) (RC02239)
   H2O + Phosphatidic acid (phospholipids) => Phosphate + diacylglycerol (phospholipids)  (cytosol)
   Genes: (plpp-1.3 or plpp-1.1 or plpp-1.2) or lpin-1
   Note: GENE_LIST: F53C3.13; F13E6.5; lpin-1; T28D9.3
Equation: [c] : h2o + pa_pl = dag_pl + pi

7. ATP:1,2-diacylglycerol 3-phosphotransferase (acting on phospholipid components) (RC02240)
   ATP + diacylglycerol (phospholipids) => H+ + ADP + Phosphatidic acid (phospholipids)  (cytosol)
   Genes: dgk-1 or dgk-2 or dgk-3 or dgk-4 or dgk-5
   Note: GENE_LIST: dgk-4; dgk-5; dgk-1; dgk-2; dgk-3
Equation: [c] : atp + dag_pl = adp + h + pa_pl

8. acyl-CoA:sn-glycerol-3-phosphate 1-O-acyltransferase (acting on Rtotal4 group) (RCC0079)
   Glycerol 3-phosphate + R total 4 coenzyme A => Coenzyme A + Lysophosphatidic acid (TAG)  (cytosol)
   Genes: acl-6 or (acl-4 or acl-5)
   Note: GENE_LIST: acl-6; acl-4; acl-5
Equation: [c] : Rtotal4coa + glyc3p = alpa_tag + coa

9. acyl-CoA:1-acyl-sn-glycerol-3-phosphate 2-O-acyltransferase (Rtotal5 group) (RCC0080)
   R total 5 coenzyme A + Lysophosphatidic acid (TAG) => Coenzyme A + Phosphatidic acid (TAG)  (cytosol)
   Genes: ((acl-8 or acl-9 or bus-18) or (acl-1 or acl-2) or (mboa-3 or mboa-4 or mboa-5)) or acl-11
   Note: GENE_LIST: acl-8; bus-18; acl-9; acl-11; acl-2; acl-1; mboa-4; mboa-5; mboa-3
Equation: [c] : Rtotal5coa + alpa_tag = coa + pa_tag

10. 1,2-diacyl-sn-glycerol 3-phosphate phosphohydrolase (acting on TAG) (RCC0081)
   H2O + Phosphatidic acid (TAG) => Phosphate + diacylglycerol (TAG)  (cytosol)
   Genes: (plpp-1.3 or plpp-1.1 or plpp-1.2) or lpin-1
   Note: GENE_LIST: F53C3.13; F13E6.5; lpin-1; T28D9.3
Equation: [c] : h2o + pa_tag = dag_tag + pi

11. acyl-CoA:1,2-diacyl-sn-glycerol O-acyltransferase (RC02251)
   R total 3 Coenzyme A + diacylglycerol (TAG) => Coenzyme A + triacylglycerol  (cytosol)
   Genes: mboa-2
   Note: GENE_LIST: mboa-2
Equation: [c] : Rtotal3coa + dag_tag = coa + tag

12. Triacylglycerol acylhydrolase (RC02250)
   H2O + triacylglycerol => H+ + R total 3 position + diacylglycerol (TAG)  (cytosol)
   Genes: atgl-1 or hosl-1
   Note: GENE_LIST: hosl-1; atgl-1
Equation: [c] : tag + h2o = dag_tag + Rtotal3 + h

13. 1,2-diacyl-sn-glycerol acylhydrolase (RC02687)
   H2O + diacylglycerol (TAG) => H+ + R total 5 position + monoacylglycerol 2  (cytosol)
   Genes: atgl-1 or hosl-1
   Note: GENE_LIST: hosl-1; atgl-1
Equation: [c] : dag_tag + h2o = Rtotal5 + h + mag

14. 1-acylglycerol acylhydrolase (RC01351)
   H2O + monoacylglycerol 2 <=> Glycerol + H+ + R total 4 position  (cytosol)
   Genes: abhd-12
   Note: GENE_LIST: Y97E10AL.2
Equation: [c] : h2o + mag = Rtotal4 + glyc + h

15. Glycerol:NADP+ oxidoreductase (RC01041)
   D-Glyceraldehyde + H+ + Nicotinamide adenine dinucleotide phosphate - reduced <=> Glycerol + Nicotinamide adenine dinucleotide phosphate  (cytosol)
   Genes: Y39G8B.1 or C56G3.2
   Note: GENE_LIST: Y39G8B.1; C56G3.2
Equation: [c] : glyald + h + nadph = glyc + nadp

16. ATP:acylglycerol 3-phosphotransferase (RC02757)
   ATP + monoacylglycerol 2 => H+ + ADP + Lysophosphatidic acid (TAG)  (cytosol)
   Genes: F52C9.3
   Note: GENE_LIST: F52C9.3
Equation: [c] : atp + mag = adp + alpa_tag + h

17. Acyl-CoA:2-acylglycerol O-acyltransferase (RC03755)
   R total 5 coenzyme A + monoacylglycerol 2 => Coenzyme A + diacylglycerol (TAG)  (cytosol)
   Genes: ((K07B1.4 or Y53G8B.2) or dgtr-1) or dgat-2
   Note: GENE_LIST: dgtr-1; K07B1.4; Y53G8B.2; dgat-2
Equation: [c] : Rtotal5coa + mag = coa + dag_tag

18. ATP:1,2-diacylglycerol 3-phosphotransferase (acting on neutral lipid components) (RCC0082)
   ATP + diacylglycerol (TAG) => H+ + ADP + Phosphatidic acid (TAG)  (cytosol)
   Genes: dgk-1 or dgk-2 or dgk-3 or dgk-4 or dgk-5
   Note: GENE_LIST: dgk-4; dgk-5; dgk-1; dgk-2; dgk-3
Equation: [c] : atp + dag_tag = adp + h + pa_tag

19. triglyceride (fat) sink (SNK0014)
   triacylglycerol =>  (cytosol)
   Genes: NA
   Note: GENE_LIST:
Equation: tag[c] =

20. D-Glyceraldehyde:NAD+ oxidoreductase (RC01752)
   H2O + D-Glyceraldehyde + Nicotinamide adenine dinucleotide <=> 2 H+ + Nicotinamide adenine dinucleotide - reduced + D-glycerate  (cytosol)
   Genes: (alh-2 or alh-4) or alh-12
   Note: GENE_LIST: alh-2; alh-4; alh-12
Equation: [c] : glyald + h2o + nad = glyc-R + (2) h + nadh

21. Propane-1,2-diol:NAD+ 1-oxidoreductase (RC02577)
   Nicotinamide adenine dinucleotide phosphate + Propylene glycol <=> H+ + Nicotinamide adenine dinucleotide phosphate - reduced + D-Lactaldehyde  (cytosol)
   Genes: Y39G8B.1
   Note: GENE_LIST: Y39G8B.1
Equation: [c] : 12ppd-R + nadp = lald-D + nadph + h

Genes: R11F4.1, acl-6, acl-4, acl-5, W02H5.8, Y39G8B.1, C56G3.2, abhd-12, alh-2, alh-4, alh-12, plpp-1.3, plpp-1.1, plpp-1.2, lpin-1, dgk-1, dgk-2, dgk-3, dgk-4, dgk-5, acl-8, acl-9, bus-18, acl-1, acl-2, mboa-3, mboa-4, mboa-5, acl-11, atgl-1, hosl-1, mboa-2, F52C9.3, K07B1.4, Y53G8B.2, dgtr-1, dgat-2, NA